One subsystem of SRR9274808.asm1 (Gibbons-Lab/2021_microbiome_course_data), a genome-scale metabolic model of an organism or community that the file does not name: 23 reactions and 15 genes.
The model file names no subsystems; reactions are grouped by the subsystem or pathway that their identifiers have in BiGG, VMH, KEGG or MetaCyc, so a group may be only a fragment of its pathway.

reaction | equation | compartment | EC | gene rule | PMID
Homoserine O trans acetylase | Acetyl-CoA + L-Homoserine → O Acetyl L homoserine + CoA | cytosol | 2.3.1.31 | k141_14_117 or k141_44_71 | -
O acetylhomoserine  thiol  lyase | O Acetyl L homoserine + Methanethiol → Acetate + H+ + L-Methionine | cytosol | 2.5.1.49 | k141_44_71 or (k141_44_183 and k141_44_253) | -
HCYSS2 | Acetate + H+ + L-Homocysteine + Sulfite + Oxidized thioredoxin → O Acetyl L homoserine + Reduced thioredoxin + Thiosulfate | cytosol | - | k141_44_71 | -
O acetylhomoserine  thiol  lyase | O Acetyl L homoserine + Hydrogen sulfide → Acetate + H+ + L-Homocysteine | cytosol | 2.5.1.49 | k141_44_182 or k141_44_253 or k141_44_71 | -
Metb1 (rev) | O Acetyl L homoserine + L-Cysteine ⇌ Acetate + L-Cystathionine + H+ | cytosol | 2.5.1.48 | k141_44_164 or k141_44_182 | -
Cystathionine g lyase | L-Cystathionine + H2O → 2-Oxobutanoate + L-Cysteine + Ammonium | cytosol | 4.4.1.1 | k141_44_164 or k141_44_182 or k141_44_253 | -
O-succinylhomoserine lyase (L-cysteine) | L-Cysteine + O-Succinyl-L-homoserine → L-Cystathionine + H+ + Succinate | cytosol | 2.5.1.48 | k141_44_164 or k141_44_182 or k141_44_253 or k141_44_71 | -
Cystathionine b-lyase | L-Cystathionine + H2O → L-Homocysteine + Ammonium + Pyruvate | cytosol | 4.4.1.8 | k141_44_164 or k141_44_182 or k141_44_20 | -
Cystathionine beta synthase | L-Homocysteine + L-Serine → L-Cystathionine + H2O | cytosol | 4.2.1.22 | k141_44_183 | -
Homocysteine S-methyltransferase | S-Adenosyl-L-methionine + L-Homocysteine → S-Adenosyl-L-homocysteine + H+ + L-Methionine | cytosol | 2.1.1.10 | k141_23_163 | -
S-adenosylhomocysteine nucleosidase | S-Adenosyl-L-homocysteine + H2O → Adenine + S-Ribosyl-L-homocysteine | cytosol | 3.2.2.9 | k141_44_176 or k141_44_396 | -
S-ribosylhomocysteine cleavage enzyme | S-Ribosyl-L-homocysteine → 4,5-dihydroxy-2,3-pentanedione + L-Homocysteine | cytosol | 4.4.1.21 | k141_44_180 | -
Homocysteine Methyltransferase | L-Homocysteine + S-Methyl-L-methionine → H+ + 2 L-Methionine | cytosol | 2.1.1.10 | - | -
Methionine adenosyltransferase | ATP + H2O + L-Methionine → S-Adenosyl-L-methionine + Phosphate + Diphosphate | cytosol | 2.5.1.6 | k141_30_13 or k141_44_128 | -
Cytosine 5 methyltransferase | S-Adenosyl-L-methionine + Cytosine ⇌ 5-Methylcytosine + S-Adenosyl-L-homocysteine + H+ | cytosol | 2.1.1.37 | - | -
Methionine g lyase | H2O + L-Methionine → 2-Oxobutanoate + Methanethiol + Ammonium | cytosol | 4.4.1.11 | k141_44_164 or k141_44_182 or k141_44_71 | -
MS_1 | L-Homocysteine + 5 Methyltetrahydropteroyltri L glutamate C25H36N8O12 ⇌ Tetrahydropteroyltri L glutamate C24H34N8O12 + L-Methionine | cytosol | - | k141_2_118 | -
Methionine synthase | 5-Methyltetrahydrofolate + L-Homocysteine → H+ + L-Methionine + 5,6,7,8-Tetrahydrofolate | cytosol | 2.1.1.13 | k141_26_107 | -
5 methyltetrahydropteroyltriglutamate homocysteine S methyltransferase | L-Homocysteine + 5 Methyltetrahydropteroyltri L glutamate C25H36N8O12 → Tetrahydropteroyltri L glutamate C24H34N8O12 + L-Methionine | cytosol | 2.1.1.14 | k141_26_107 | -
O succinylhomoserine lyase  H2S | Hydrogen sulfide + O-Succinyl-L-homoserine ⇌ L-Homocysteine + Succinate + H+ | cytosol | 2.5.1.-, 2.5.1.48 | k141_44_164 or k141_44_71 | -
O-succinylhomoserine lyase (H2S) | Hydrogen sulfide + O-Succinyl-L-homoserine ⇌ H+ + L-Homocysteine + Succinate | cytosol | 2.5.1.-, 2.5.1.48 | k141_44_182 or k141_44_71 | -
Homoserine O-succinyltransferase | L-Homoserine + Succinyl-CoA → CoA + O-Succinyl-L-homoserine | cytosol | 2.3.1.46 | k141_14_117 | -
O succinylhomoserine lyase  elimination   reversible | H2O + O-Succinyl-L-homoserine → 2-Oxobutanoate + H+ + Ammonium + Succinate | cytosol | 2.5.1.48, 4.2.99.9 | k141_44_164 or k141_44_182 | -

Genes: k141_44_176, k141_44_396, k141_44_71, k141_44_183, k141_44_253, k141_44_182, k141_44_164, k141_44_20, k141_23_163, k141_14_117, k141_30_13, k141_44_128, k141_26_107, k141_2_118, k141_44_180

Subsystem: Methionine Metabolism